Cardiolipin Biosynthesis CL(i-12:0/i-24:0/a-17:0/i-17:0)[rac] (PW566955)

Organism: Mus musculus
Category: Metabolic
Propagated by homology from PW519746

Summary
Cardiolipin (CL) is an important component of the inner mitochondrial membrane where it constitutes about 20% of the total lipid composition. It is essential for the optimal function of numerous enzymes that are involved in mitochondrial energy metabolism (Wikipedia). Cardiolipin biosynthesis occurs mainly in the mitochondria, but there also exists an alternative synthesis route for CDP-diacylglycerol that takes place in the endoplasmic reticulum. This second route may supplement this pathway. All membrane-localized enzymes are coloured dark green in the image. First, dihydroxyacetone phosphate (or glycerone phosphate) from glycolysis is used by the cytosolic enzyme glycerol-3-phosphate dehydrogenase [NAD(+)] to synthesize sn-glycerol 3-phosphate. Second, the mitochondrial outer membrane enzyme glycerol-3-phosphate acyltransferase esterifies an acyl-group to the sn-1 position of sn-glycerol 3-phosphate to form 1-acyl-sn-glycerol 3-phosphate (lysophosphatidic acid or LPA). Third, the enzyme 1-acyl-sn-glycerol-3-phosphate acyltransferase converts LPA into phosphatidic acid (PA or 1,2-diacyl-sn-glycerol 3-phosphate) by esterifying an acyl-group to the sn-2 position of the glycerol backbone. PA is then transferred to the inner mitochondrial membrane to continue cardiolipin synthesis. Fourth, magnesium-dependent phosphatidate cytidylyltransferase catalyzes the conversion of PA into CDP-diacylglycerol. Fifth, CDP-diacylglycerol--glycerol-3-phosphate 3-phosphatidyltransferase synthesizes phosphatidylglycerophosphate (PGP). Sixth, phosphatidylglycerophosphatase and protein-tyrosine phosphatase dephosphorylates PGP to form phosphatidylglycerol (PG). Last, cardiolipin synthase catalyzes the synthesis of cardiolipin by transferring a phosphatidyl group from a second CDP-diacylglycerol to PG. It requires a divalent metal cation cofactor.

Reactions among these elements
1. Dihydroxyacetone phosphate + NADH => Glycerol 3-phosphate + NAD; catalyst: Glycerol-3-phosphate dehydrogenase [NAD(+)], cytoplasmic (Gpd1)
2. Isododecanoyl-CoA + Glycerol 3-phosphate => Coenzyme A + LysoPA(i-12:0/0:0); catalyst: Glycerol-3-phosphate acyltransferase
3. LysoPA(i-12:0/0:0) + Isotetracosanoyl-CoA => PA(i-12:0/i-24:0) + Coenzyme A; catalyst: 1-Acyl-sn-glycerol-3-phosphate acyltransferase epsilon
4. Cytidine triphosphate + PA(i-12:0/i-24:0) => Pyrophosphate + CDP-DG(i-12:0/i-24:0); catalyst: Phosphatidate cytidylyltransferase 2
5. CDP-DG(i-12:0/i-24:0) + Glycerol 3-phosphate => PGP(i-12:0/i-24:0) + Cytidine monophosphate; catalyst: CDP-diacylglycerol--glycerol-3-phosphate 3-phosphatidyltransferase, mitochondrial

Proteins
Glycerol-3-phosphate dehydrogenase [NAD(+)], cytoplasmic (Gpd1, P13707); Glycerol-3-phosphate dehydrogenase [NAD(+)], cytoplasmic (Gpd1, Q5DTS5); 1-Acyl-sn-glycerol-3-phosphate acyltransferase epsilon (Agpat5, Q9D1E8); 1-acyl-sn-glycerol-3-phosphate acyltransferase epsilon (Agpat5, Q8CGN6); Phosphatidate cytidylyltransferase 2 (Cds2, Q99L43); Phosphatidate cytidylyltransferase 2 (Cds2, Q6NSU1); CDP-diacylglycerol--glycerol-3-phosphate 3-phosphatidyltransferase, mitochondrial (Pgs1, Q8BHF7); CDP-diacylglycerol--glycerol-3-phosphate 3-phosphatidyltransferase, mitochondrial (Pgs1, Q8R4R7); Phosphatidylglycerophosphatase and protein-tyrosine phosphatase 1 (Ptpmt1, Q66GT5); Phosphatidylglycerophosphatase and protein-tyrosine phosphatase 1 (Ptpmt1, Q9D622); Glycerol-3-phosphate acyltransferase; Cardiolipin synthase

Genes in the diagram
Gpam, Crls1

Metabolites
CDP-DG(a-17:0/i-17:0); CDP-DG(i-12:0/i-24:0); Coenzyme A; Cytidine monophosphate; Cytidine triphosphate; Dihydroxyacetone phosphate; Glycerol 3-phosphate; Hydrogen Ion; Isododecanoyl-CoA; Isotetracosanoyl-CoA; LysoPA(i-12:0/0:0); NAD; NADH; PA(i-12:0/i-24:0); PG(16:0/16:0); PGP(i-12:0/i-24:0); Phosphate; Pyrophosphate; Water